# Metabolic pathways - Kangiella geojedonensis (part 2 of 6)
KEGG pathway kge01100
Organism: Kangiella geojedonensis (Prokaryotes > Bacteria > other Gammaproteobacteria > Kangiella)
Genes are placed on KEGG's reference pathway by orthology. The organism may not use every step.

Riboflavin biosynthesis, plants and bacteria, GTP => riboflavin/FMN/FAD (module M00125, complete in this genome):
7. 6,7-Dimethyl-8-(D-ribityl)lumazine <=> Riboflavin. 2 6,7-Dimethyl-8-(D-ribityl)lumazine <=> Riboflavin + 5-Amino-6-(1-D-ribitylamino)uracil (R00066, EC 2.5.1.9). Catalysed by riboflavin synthase: TQ33_1891.
8. Riboflavin <=> FMN. ATP + Riboflavin <=> ADP + FMN (R00549, EC 2.7.1.26). Catalysed by riboflavin kinase / FMN adenylyltransferase: TQ33_1338.
9. FMN <=> FAD. ATP + FMN <=> Diphosphate + FAD (R00161, EC 2.7.7.2). Catalysed by riboflavin kinase / FMN adenylyltransferase: TQ33_1338.

Methylcitrate cycle (module M00982, complete in this genome):
1. Oxaloacetate + Propanoyl-CoA <=> 2-Methylcitrate. 2-Methylcitrate + CoA <=> Propanoyl-CoA + Oxaloacetate + H2O (R00931, EC 2.3.3.5). Catalysed by 2-methylcitrate synthase: TQ33_0830.
2. 2-Methylcitrate <=> 2-Methyl-trans-aconitate. 2-Methylcitrate <=> 2-Methyl-trans-aconitate + H2O (R11263, EC 4.2.1.117). Catalysed by 2-methylcitrate dehydratase (2-methyl-trans-aconitate forming): TQ33_0831.
3. 2-Methyl-trans-aconitate <=> (Z)-But-2-ene-1,2,3-tricarboxylate (R11264, EC 5.3.3.-). Catalysed by 2-methylaconitate isomerase: TQ33_0832.
Alternative to steps 2-3: 2-Methylcitrate <=> (Z)-But-2-ene-1,2,3-tricarboxylate. 2-Methylcitrate <=> (Z)-But-2-ene-1,2,3-tricarboxylate + H2O (R04424, EC 4.2.1.79). Catalysed by 2-methylcitrate dehydratase: TQ33_0836.
4. (Z)-But-2-ene-1,2,3-tricarboxylate <=> (2S,3R)-3-Hydroxybutane-1,2,3-tricarboxylate. (2S,3R)-3-Hydroxybutane-1,2,3-tricarboxylate <=> (Z)-But-2-ene-1,2,3-tricarboxylate + H2O (R04425, EC 4.2.1.99). Catalysed by aconitate hydratase 2 / 2-methylisocitrate dehydratase: TQ33_1259; aconitate hydratase A / 2-methylisocitrate dehydratase: TQ33_0391.
5. (2S,3R)-3-Hydroxybutane-1,2,3-tricarboxylate <=> Succinate. (2S,3R)-3-Hydroxybutane-1,2,3-tricarboxylate <=> Pyruvate + Succinate (R00409, EC 4.1.3.30). Catalysed by methylisocitrate lyase: TQ33_0829.
6. Succinate <=> Fumarate. Reaction R02164 (TQ33_0906, TQ33_0907, TQ33_0904, TQ33_0905), as in step 8 of module M00009.
7. Fumarate <=> (S)-Malate. Reaction R01082 (TQ33_0828, TQ33_0678), as in step 9 of module M00009.
8. (S)-Malate <=> Oxaloacetate. Reaction R00342 (TQ33_0150), as in step 10 of module M00009.

Deoxyribonucleotide biosynthesis, ADP/GDP/CDP/UDP => dATP/dGTP/dCTP/dUTP (module M00053, complete in this genome):
1. ADP <=> dADP. dADP + Thioredoxin disulfide + H2O <=> Thioredoxin + ADP (R02017, EC 1.17.4.1). Catalysed by ribonucleoside-diphosphate reductase alpha chain: TQ33_0704; ribonucleoside-diphosphate reductase beta chain: TQ33_0703.
2. dADP <=> dATP. ATP + dADP <=> ADP + dATP (R01137, EC 2.7.4.6). Catalysed by nucleoside-diphosphate kinase: TQ33_1528.
3. New starting compound: GDP <=> dGDP. dGDP + Thioredoxin disulfide + H2O <=> GDP + Thioredoxin (R02019, EC 1.17.4.1). Catalysed by ribonucleoside-diphosphate reductase alpha chain: TQ33_0704; ribonucleoside-diphosphate reductase beta chain: TQ33_0703.
4. dGDP <=> dGTP. ATP + dGDP <=> ADP + dGTP (R01857, EC 2.7.4.6). Catalysed by nucleoside-diphosphate kinase: TQ33_1528.
5. New starting compound: CDP <=> dCDP. dCDP + Thioredoxin disulfide + H2O <=> Thioredoxin + CDP (R02024, EC 1.17.4.1). Catalysed by ribonucleoside-diphosphate reductase alpha chain: TQ33_0704; ribonucleoside-diphosphate reductase beta chain: TQ33_0703.
6. dCDP <=> dCTP. ATP + dCDP <=> ADP + dCTP (R02326, EC 2.7.4.6). Catalysed by nucleoside-diphosphate kinase: TQ33_1528.
7. New starting compound: UDP <=> dUDP. dUDP + Thioredoxin disulfide + H2O <=> Thioredoxin + UDP (R02018, EC 1.17.4.1). Catalysed by ribonucleoside-diphosphate reductase alpha chain: TQ33_0704; ribonucleoside-diphosphate reductase beta chain: TQ33_0703.
8. dUDP <=> dUTP. ATP + dUDP <=> ADP + dUTP (R02331, EC 2.7.4.6). Catalysed by nucleoside-diphosphate kinase: TQ33_1528.

Siroheme biosynthesis, glutamyl-tRNA => siroheme (module M00846, complete in this genome):
1. L-Glutamyl-tRNA(Glu) <=> (S)-4-Amino-5-oxopentanoate. L-Glutamyl-tRNA(Glu) + NADPH + H+ <=> (S)-4-Amino-5-oxopentanoate + tRNA(Glu) + NADP+ (R04109, EC 1.2.1.70). Catalysed by glutamyl-tRNA reductase: TQ33_1757.
2. (S)-4-Amino-5-oxopentanoate <=> 5-Aminolevulinate. 5-Aminolevulinate <=> (S)-4-Amino-5-oxopentanoate (R02272, EC 5.4.3.8). Catalysed by glutamate-1-semialdehyde 2,1-aminomutase: TQ33_1980.
3. 5-Aminolevulinate <=> Porphobilinogen. 2 5-Aminolevulinate <=> Porphobilinogen + 2 H2O (R00036, EC 4.2.1.24). Catalysed by porphobilinogen synthase: TQ33_2241.
4. Porphobilinogen <=> Hydroxymethylbilane. 4 Porphobilinogen + H2O <=> Hydroxymethylbilane + 4 Ammonia (R00084, EC 2.5.1.61). Catalysed by hydroxymethylbilane synthase: TQ33_0073.
5. Hydroxymethylbilane <=> Uroporphyrinogen III. Hydroxymethylbilane <=> Uroporphyrinogen III + H2O (R03165, EC 4.2.1.75). Catalysed by uroporphyrinogen-III synthase: TQ33_0072.
6. Uroporphyrinogen III <=> Precorrin 2. 2 S-Adenosyl-L-methionine + Uroporphyrinogen III <=> 2 S-Adenosyl-L-homocysteine + Precorrin 2 (R03194, EC 2.1.1.107). Catalysed by uroporphyrin-III C-methyltransferase / precorrin-2 dehydrogenase / sirohydrochlorin ferrochelatase: TQ33_1287; uroporphyrin-III C-methyltransferase: TQ33_0071.
7. Precorrin 2 <=> Sirohydrochlorin. Precorrin 2 + NAD+ <=> Sirohydrochlorin + NADH + H+ (R03947, EC 1.3.1.76). Catalysed by uroporphyrin-III C-methyltransferase / precorrin-2 dehydrogenase / sirohydrochlorin ferrochelatase: TQ33_1287.
8. Sirohydrochlorin <=> Siroheme. Siroheme + 2 H+ <=> Fe2+ + Sirohydrochlorin (R02864, EC 4.99.1.4). Catalysed by uroporphyrin-III C-methyltransferase / precorrin-2 dehydrogenase / sirohydrochlorin ferrochelatase: TQ33_1287.

Arginine biosynthesis, glutamate => acetylcitrulline => arginine (module M00845, complete in this genome):
1. L-Glutamate <=> N-Acetyl-L-glutamate. Acetyl-CoA + L-Glutamate <=> CoA + N-Acetyl-L-glutamate (R00259, EC 2.3.1.1). Catalysed by bifunctional N-acetylglutamate synthase/kinase: TQ33_1834.
2. N-Acetyl-L-glutamate <=> N-Acetyl-L-glutamate 5-phosphate. ATP + N-Acetyl-L-glutamate <=> ADP + N-Acetyl-L-glutamate 5-phosphate (R02649, EC 2.7.2.8). Catalysed by bifunctional N-acetylglutamate synthase/kinase: TQ33_1834.
3. N-Acetyl-L-glutamate 5-phosphate <=> N-Acetyl-L-glutamate 5-semialdehyde. N-Acetyl-L-glutamate 5-semialdehyde + Orthophosphate + NADP+ <=> N-Acetyl-L-glutamate 5-phosphate + NADPH + H+ (R03443, EC 1.2.1.38). Catalysed by N-acetyl-gamma-glutamyl-phosphate reductase: TQ33_1833.
4. N-Acetyl-L-glutamate 5-semialdehyde <=> N-Acetylornithine. N-Acetylornithine + 2-Oxoglutarate <=> N-Acetyl-L-glutamate 5-semialdehyde + L-Glutamate (R02283, EC 2.6.1.11). Catalysed by acetylornithine/N-succinyldiaminopimelate aminotransferase: TQ33_0637.
5. N-Acetylornithine + Carbamoyl phosphate <=> N-Acetyl-L-citrulline. Carbamoyl phosphate + N-Acetylornithine <=> Orthophosphate + N-Acetyl-L-citrulline (R07245, EC 2.1.3.9). Catalysed by N-acetylornithine carbamoyltransferase: TQ33_1837.
6. N-Acetyl-L-citrulline <=> L-Citrulline. N-Acetyl-L-citrulline + H2O <=> Acetate + L-Citrulline (R09107, EC 3.5.1.16). Catalysed by acetylornithine deacetylase: TQ33_1835.
7. L-Citrulline + L-Aspartate <=> N-(L-Arginino)succinate. ATP + L-Citrulline + L-Aspartate <=> AMP + Diphosphate + N-(L-Arginino)succinate (R01954, EC 6.3.4.5). Catalysed by argininosuccinate synthase: TQ33_1836.
8. N-(L-Arginino)succinate <=> L-Arginine + Fumarate. N-(L-Arginino)succinate <=> Fumarate + L-Arginine (R01086, EC 4.3.2.1). Catalysed by argininosuccinate lyase: TQ33_1832.

Shikimate pathway, phosphoenolpyruvate + erythrose-4P => chorismate (module M00022, complete in this genome):
1. Phosphoenolpyruvate + D-Erythrose 4-phosphate <=> 2-Dehydro-3-deoxy-D-arabino-heptonate 7-phosphate. Phosphoenolpyruvate + D-Erythrose 4-phosphate + H2O <=> 2-Dehydro-3-deoxy-D-arabino-heptonate 7-phosphate + Orthophosphate (R01826, EC 2.5.1.54). Catalysed by 3-deoxy-7-phosphoheptulonate synthase: TQ33_0454, TQ33_1188; 3-deoxy-7-phosphoheptulonate synthase: TQ33_1326.
2. 2-Dehydro-3-deoxy-D-arabino-heptonate 7-phosphate <=> 3-Dehydroquinate. 2-Dehydro-3-deoxy-D-arabino-heptonate 7-phosphate <=> 3-Dehydroquinate + Orthophosphate (R03083, EC 4.2.3.4). Catalysed by 3-dehydroquinate synthase: TQ33_0356.
3. 3-Dehydroquinate <=> 3-Dehydroshikimate. 3-Dehydroquinate <=> 3-Dehydroshikimate + H2O (R03084, EC 4.2.1.10). Catalysed by 3-dehydroquinate dehydratase II: TQ33_2097.
4. 3-Dehydroshikimate <=> Shikimate. Shikimate + NADP+ <=> 3-Dehydroshikimate + NADPH + H+ (R02413, EC 1.1.1.25). Catalysed by shikimate dehydrogenase: TQ33_0067.
5. Shikimate <=> Shikimate 3-phosphate. ATP + Shikimate <=> ADP + Shikimate 3-phosphate (R02412, EC 2.7.1.71). Catalysed by shikimate kinase: TQ33_0355.
6. Shikimate 3-phosphate <=> 5-O-(1-Carboxyvinyl)-3-phosphoshikimate. Phosphoenolpyruvate + Shikimate 3-phosphate <=> Orthophosphate + 5-O-(1-Carboxyvinyl)-3-phosphoshikimate (R03460, EC 2.5.1.19). Catalysed by 3-phosphoshikimate 1-carboxyvinyltransferase: TQ33_1318.
7. 5-O-(1-Carboxyvinyl)-3-phosphoshikimate <=> Chorismate. 5-O-(1-Carboxyvinyl)-3-phosphoshikimate <=> Chorismate + Orthophosphate (R01714, EC 4.2.3.5). Catalysed by chorismate synthase: TQ33_1317.

UDP-MurNAc biosynthesis, Fru-6P => UDP-MurNAc (module M00995, complete in this genome):
1. D-Fructose 6-phosphate <=> D-Glucosamine 6-phosphate. L-Glutamine + D-Fructose 6-phosphate <=> L-Glutamate + D-Glucosamine 6-phosphate (R00768, EC 2.6.1.16). Catalysed by glutamine---fructose-6-phosphate transaminase (isomerizing): TQ33_2259.
2. D-Glucosamine 6-phosphate <=> alpha-D-Glucosamine 1-phosphate. alpha-D-Glucosamine 1-phosphate <=> D-Glucosamine 6-phosphate (R02060, EC 5.4.2.10). Catalysed by phosphoglucosamine mutase: TQ33_0216.
3. alpha-D-Glucosamine 1-phosphate <=> N-Acetyl-alpha-D-glucosamine 1-phosphate. Acetyl-CoA + alpha-D-Glucosamine 1-phosphate <=> CoA + N-Acetyl-alpha-D-glucosamine 1-phosphate (R05332, EC 2.3.1.157). Catalysed by bifunctional UDP-N-acetylglucosamine pyrophosphorylase / glucosamine-1-phosphate N-acetyltransferase: TQ33_2260.
4. N-Acetyl-alpha-D-glucosamine 1-phosphate <=> UDP-N-acetyl-alpha-D-glucosamine. UTP + N-Acetyl-alpha-D-glucosamine 1-phosphate <=> Diphosphate + UDP-N-acetyl-alpha-D-glucosamine (R00416, EC 2.7.7.23). Catalysed by bifunctional UDP-N-acetylglucosamine pyrophosphorylase / glucosamine-1-phosphate N-acetyltransferase: TQ33_2260.
5. UDP-N-acetyl-alpha-D-glucosamine <=> UDP-N-acetyl-3-(1-carboxyvinyl)-D-glucosamine. Phosphoenolpyruvate + UDP-N-acetyl-alpha-D-glucosamine <=> UDP-N-acetyl-3-(1-carboxyvinyl)-D-glucosamine + Orthophosphate (R00660, EC 2.5.1.7). Catalysed by UDP-N-acetylglucosamine 1-carboxyvinyltransferase: TQ33_1734.
6. UDP-N-acetyl-3-(1-carboxyvinyl)-D-glucosamine <=> UDP-N-acetylmuramate. UDP-N-acetylmuramate + NAD+ <=> UDP-N-acetyl-3-(1-carboxyvinyl)-D-glucosamine + NADH + H+ (R03191, EC 1.3.1.98). Catalysed by UDP-N-acetylmuramate dehydrogenase: TQ33_1953. Alternatively: UDP-N-acetylmuramate + NADP+ <=> UDP-N-acetyl-3-(1-carboxyvinyl)-D-glucosamine + NADPH + H+ (R03192, EC 1.3.1.98). Catalysed by UDP-N-acetylmuramate dehydrogenase: TQ33_1953.

Tryptophan biosynthesis, chorismate => tryptophan (module M00023, complete in this genome):
1. Chorismate <=> Anthranilate. Chorismate + Ammonia <=> Anthranilate + Pyruvate + H2O (R00985, EC 4.1.3.27). Catalysed by anthranilate synthase component I: TQ33_1325; anthranilate synthase component II: TQ33_0060, TQ33_1324. Alternatively: Chorismate + L-Glutamine <=> Anthranilate + Pyruvate + L-Glutamate (R00986, EC 4.1.3.27). Catalysed by anthranilate synthase component I: TQ33_1325; anthranilate synthase component II: TQ33_0060, TQ33_1324.
2. Anthranilate <=> N-(5-Phospho-D-ribosyl)anthranilate. N-(5-Phospho-D-ribosyl)anthranilate + Diphosphate <=> Anthranilate + 5-Phospho-alpha-D-ribose 1-diphosphate (R01073, EC 2.4.2.18). Catalysed by anthranilate phosphoribosyltransferase: TQ33_1323.
3. N-(5-Phospho-D-ribosyl)anthranilate <=> 1-(2-Carboxyphenylamino)-1-deoxy-D-ribulose 5-phosphate (R03509, EC 5.3.1.24). Catalysed by indole-3-glycerol phosphate synthase / phosphoribosylanthranilate isomerase: TQ33_1322.
4. 1-(2-Carboxyphenylamino)-1-deoxy-D-ribulose 5-phosphate <=> Indoleglycerol phosphate. 1-(2-Carboxyphenylamino)-1-deoxy-D-ribulose 5-phosphate <=> Indoleglycerol phosphate + CO2 + H2O (R03508, EC 4.1.1.48). Catalysed by indole-3-glycerol phosphate synthase / phosphoribosylanthranilate isomerase: TQ33_1322.
5. Indoleglycerol phosphate <=> L-Tryptophan. L-Serine + Indoleglycerol phosphate <=> L-Tryptophan + D-Glyceraldehyde 3-phosphate + H2O (R02722, EC 4.2.1.20). Catalysed by tryptophan synthase alpha chain: TQ33_1320; tryptophan synthase beta chain: TQ33_1321.

Glycolysis, core module involving three-carbon compounds (module M00002, complete in this genome):
1. Glycerone phosphate <=> D-Glyceraldehyde 3-phosphate. D-Glyceraldehyde 3-phosphate <=> Glycerone phosphate (R01015, EC 5.3.1.1). Catalysed by triosephosphate isomerase (TIM): TQ33_0227.
2. D-Glyceraldehyde 3-phosphate <=> 3-Phospho-D-glyceroyl phosphate. D-Glyceraldehyde 3-phosphate + Orthophosphate + NAD+ <=> 3-Phospho-D-glyceroyl phosphate + NADH + H+ (R01061, EC 1.2.1.12). Catalysed by glyceraldehyde 3-phosphate dehydrogenase (phosphorylating): TQ33_0110.
3. 3-Phospho-D-glyceroyl phosphate <=> 3-Phospho-D-glycerate. ATP + 3-Phospho-D-glycerate <=> ADP + 3-Phospho-D-glyceroyl phosphate (R01512, EC 2.7.2.3). Catalysed by phosphoglycerate kinase: TQ33_0111.
4. 3-Phospho-D-glycerate <=> 2-Phospho-D-glycerate. 2-Phospho-D-glycerate <=> 3-Phospho-D-glycerate (R01518, EC 5.4.2.12). Catalysed by 2,3-bisphosphoglycerate-independent phosphoglycerate mutase: TQ33_0282.
5. 2-Phospho-D-glycerate <=> Phosphoenolpyruvate. 2-Phospho-D-glycerate <=> Phosphoenolpyruvate + H2O (R00658, EC 4.2.1.11). Catalysed by enolase 1/2/3: TQ33_1471.
6. Phosphoenolpyruvate <=> Pyruvate. ATP + Pyruvate <=> ADP + Phosphoenolpyruvate (R00200, EC 2.7.1.40). Catalysed by pyruvate kinase: TQ33_0884.

Threonine biosynthesis, aspartate => homoserine => threonine (module M00018, complete in this genome):
1. L-Aspartate <=> 4-Phospho-L-aspartate. Reaction R00480 (TQ33_0427, TQ33_1819, TQ33_1294, TQ33_1515), as in step 1 of module M00016.
2. 4-Phospho-L-aspartate <=> L-Aspartate 4-semialdehyde. Reaction R02291 (TQ33_0963), as in step 2 of module M00016.
3. L-Aspartate 4-semialdehyde <=> L-Homoserine. L-Homoserine + NAD+ <=> L-Aspartate 4-semialdehyde + NADH + H+ (R01773, EC 1.1.1.3). Catalysed by bifunctional aspartokinase / homoserine dehydrogenase 1: TQ33_1819; bifunctional aspartokinase / homoserine dehydrogenase 2: TQ33_1294. Alternatively: L-Homoserine + NADP+ <=> L-Aspartate 4-semialdehyde + NADPH + H+ (R01775, EC 1.1.1.3). Catalysed by bifunctional aspartokinase / homoserine dehydrogenase 1: TQ33_1819; bifunctional aspartokinase / homoserine dehydrogenase 2: TQ33_1294.
4. L-Homoserine <=> O-Phospho-L-homoserine. ATP + L-Homoserine <=> ADP + O-Phospho-L-homoserine (R01771, EC 2.7.1.39). Catalysed by homoserine kinase: TQ33_1820.
5. O-Phospho-L-homoserine <=> L-Threonine. O-Phospho-L-homoserine + H2O <=> L-Threonine + Orthophosphate (R01466, EC 4.2.3.1). Catalysed by threonine synthase: TQ33_1821.

Guanine ribonucleotide biosynthesis, IMP => GDP,GTP (module M00050, complete in this genome):
1. IMP <=> Xanthosine 5'-phosphate. IMP + NAD+ + H2O <=> Xanthosine 5'-phosphate + NADH + H+ (R01130, EC 1.1.1.205). Catalysed by IMP dehydrogenase: TQ33_1518.
2. Xanthosine 5'-phosphate <=> GMP. ATP + Xanthosine 5'-phosphate + Ammonia <=> AMP + Diphosphate + GMP (R01230, EC 6.3.5.2). Catalysed by GMP synthase (glutamine-hydrolysing): TQ33_1517. Alternatively: ATP + Xanthosine 5'-phosphate + L-Glutamine + H2O <=> AMP + Diphosphate + GMP + L-Glutamate (R01231, EC 6.3.5.2). Catalysed by GMP synthase (glutamine-hydrolysing): TQ33_1517.
3. GMP <=> GDP. ATP + GMP <=> ADP + GDP (R00332, EC 2.7.4.8). Catalysed by guanylate kinase: TQ33_0161.
4. GDP <=> GTP. ATP + GDP <=> ADP + GTP (R00330, EC 2.7.4.6). Catalysed by nucleoside-diphosphate kinase: TQ33_1528.

Pyrimidine ribonucleotide biosynthesis, UMP => UDP/UTP,CDP/CTP (module M00052, complete in this genome):
1. UMP <=> UDP. ATP + UMP <=> ADP + UDP (R00158, EC 2.7.4.22). Catalysed by uridylate kinase: TQ33_1590.
2. UDP <=> UTP. ATP + UDP <=> ADP + UTP (R00156, EC 2.7.4.6). Catalysed by nucleoside-diphosphate kinase: TQ33_1528.
3. UTP <=> CTP. ATP + UTP + Ammonia <=> ADP + Orthophosphate + CTP (R00571, EC 6.3.4.2). Catalysed by CTP synthase: TQ33_1473. Alternatively: ATP + UTP + L-Glutamine + H2O <=> ADP + Orthophosphate + CTP + L-Glutamate (R00573, EC 6.3.4.2). Catalysed by CTP synthase: TQ33_1473.
4. CTP <=> CDP. ATP + CDP <=> ADP + CTP (R00570, EC 2.7.4.6). Catalysed by nucleoside-diphosphate kinase: TQ33_1528.

Histidine degradation, histidine => N-formiminoglutamate => glutamate (module M00045, complete in this genome):
1. L-Histidine <=> Urocanate. L-Histidine <=> Urocanate + Ammonia (R01168, EC 4.3.1.3). Catalysed by histidine ammonia-lyase: TQ33_0916, TQ33_2220.
2. Urocanate <=> 4-Imidazolone-5-propanoate. 4-Imidazolone-5-propanoate <=> Urocanate + H2O (R02914, EC 4.2.1.49). Catalysed by urocanate hydratase: TQ33_0917.
3. 4-Imidazolone-5-propanoate <=> N-Formimino-L-glutamate. 4-Imidazolone-5-propanoate + H2O <=> N-Formimino-L-glutamate (R02288, EC 3.5.2.7). Catalysed by imidazolonepropionase: TQ33_0921.
4. N-Formimino-L-glutamate <=> N-Formyl-L-glutamate. N-Formimino-L-glutamate + H2O <=> N-Formyl-L-glutamate + Ammonia (R02286, EC 3.5.3.13). Catalysed by formimidoylglutamate deiminase: TQ33_0922.
5. N-Formyl-L-glutamate <=> L-Glutamate. N-Formyl-L-glutamate + H2O <=> Formate + L-Glutamate (R00525, EC 3.5.1.68). Catalysed by N-formylglutamate deformylase: TQ33_0919.

NAD biosynthesis, aspartate => quinolinate => NAD (module M00115, complete in this genome):
1. L-Aspartate <=> Iminoaspartate. L-Aspartate + Oxygen <=> Iminoaspartate + Hydrogen peroxide (R00481, EC 1.4.3.16). Catalysed by L-aspartate oxidase: TQ33_1634.
2. Iminoaspartate <=> Quinolinate. Quinolinate + 2 H2O + Orthophosphate <=> Iminoaspartate + Glycerone phosphate (R04292, EC 2.5.1.72). Catalysed by quinolinate synthase: TQ33_1299.
3. Quinolinate <=> Nicotinate D-ribonucleotide. Nicotinate D-ribonucleotide + Diphosphate + CO2 <=> Quinolinate + 5-Phospho-alpha-D-ribose 1-diphosphate (R03348, EC 2.4.2.19). Catalysed by nicotinate-nucleotide pyrophosphorylase (carboxylating): TQ33_1680.
4. Nicotinate D-ribonucleotide <=> Deamino-NAD+. ATP + Nicotinate D-ribonucleotide <=> Diphosphate + Deamino-NAD+ (R03005, EC 2.7.7.18). Catalysed by nicotinate-nucleotide adenylyltransferase: TQ33_2033.
5. Deamino-NAD+ <=> NAD+. ATP + Deamino-NAD+ + L-Glutamine + H2O <=> AMP + Diphosphate + NAD+ + L-Glutamate (R00257, EC 6.3.5.1). Catalysed by NAD+ synthase (glutamine-hydrolysing): TQ33_1232.

Coenzyme A biosynthesis, pantothenate => CoA (module M00120, complete in this genome):
1. Pantothenate <=> D-4'-Phosphopantothenate. ATP + Pantothenate <=> ADP + D-4'-Phosphopantothenate (R03018, EC 2.7.1.33). Catalysed by type III pantothenate kinase: TQ33_1951.
2. D-4'-Phosphopantothenate <=> (R)-4'-Phosphopantothenoyl-L-cysteine. CTP + D-4'-Phosphopantothenate + L-Cysteine <=> CMP + Diphosphate + (R)-4'-Phosphopantothenoyl-L-cysteine (R04231, EC 6.3.2.5). Catalysed by phosphopantothenoylcysteine decarboxylase / phosphopantothenate---cysteine ligase: TQ33_0373.
3. (R)-4'-Phosphopantothenoyl-L-cysteine <=> Pantetheine 4'-phosphate. (R)-4'-Phosphopantothenoyl-L-cysteine <=> Pantetheine 4'-phosphate + CO2 (R03269, EC 4.1.1.36). Catalysed by phosphopantothenoylcysteine decarboxylase / phosphopantothenate---cysteine ligase: TQ33_0373.
4. Pantetheine 4'-phosphate <=> Dephospho-CoA. ATP + Pantetheine 4'-phosphate <=> Diphosphate + Dephospho-CoA (R03035, EC 2.7.7.3). Catalysed by pantetheine-phosphate adenylyltransferase: TQ33_0362.
5. Dephospho-CoA <=> CoA. ATP + Dephospho-CoA <=> ADP + CoA (R00130, EC 2.7.1.24). Catalysed by dephospho-CoA kinase: TQ33_1682.

Biotin biosynthesis, pimeloyl-ACP/CoA => biotin (module M00123, complete in this genome):
1. Pimeloyl-[acyl-carrier protein] <=> 8-Amino-7-oxononanoate. Pimeloyl-[acyl-carrier protein] + L-Alanine <=> 8-Amino-7-oxononanoate + Acyl-carrier protein + CO2 (R10124, EC 2.3.1.47). Catalysed by 8-amino-7-oxononanoate synthase: TQ33_0442.
2. New starting compound: Pimeloyl-CoA <=> 8-Amino-7-oxononanoate. Pimeloyl-CoA + L-Alanine <=> 8-Amino-7-oxononanoate + CoA + CO2 (R03210, EC 2.3.1.47). Catalysed by 8-amino-7-oxononanoate synthase: TQ33_0442.
3. 8-Amino-7-oxononanoate <=> 7,8-Diaminononanoate. S-Adenosyl-L-methionine + 8-Amino-7-oxononanoate <=> S-Adenosyl-4-methylthio-2-oxobutanoate + 7,8-Diaminononanoate (R03231, EC 2.6.1.62). Catalysed by adenosylmethionine---8-amino-7-oxononanoate aminotransferase: TQ33_2119.
4. 7,8-Diaminononanoate <=> Dethiobiotin. ATP + 7,8-Diaminononanoate + CO2 <=> ADP + Orthophosphate + Dethiobiotin (R03182, EC 6.3.3.3). Catalysed by dethiobiotin synthetase: TQ33_0447.
5. Dethiobiotin <=> Biotin. Dethiobiotin + Sulfur donor + 2 S-Adenosyl-L-methionine + 2 e- + 2 H+ <=> Biotin + 2 L-Methionine + 2 5'-Deoxyadenosine (R01078, EC 2.8.1.6). Catalysed by biotin synthase: TQ33_0441.

Adenine ribonucleotide biosynthesis, IMP => ADP,ATP (module M00049, complete in this genome):
1. IMP <=> N6-(1,2-Dicarboxyethyl)-AMP. GTP + IMP + L-Aspartate <=> GDP + Orthophosphate + N6-(1,2-Dicarboxyethyl)-AMP (R01135, EC 6.3.4.4). Catalysed by adenylosuccinate synthase: TQ33_1845.
2. N6-(1,2-Dicarboxyethyl)-AMP <=> AMP. N6-(1,2-Dicarboxyethyl)-AMP <=> Fumarate + AMP (R01083, EC 4.3.2.2). Catalysed by adenylosuccinate lyase: TQ33_1261.
3. AMP <=> ADP. ATP + AMP <=> 2 ADP (R00127, EC 2.7.4.3). Catalysed by adenylate kinase: TQ33_1269.
4. ADP <=> ATP. ATP + NDP <=> ADP + Nucleoside triphosphate (R00331, EC 2.7.4.6). Catalysed by nucleoside-diphosphate kinase: TQ33_1528.

CMP-KDO biosynthesis, ribulose-5P => CMP-KDO (module M00063, complete in this genome):
1. D-Ribulose 5-phosphate <=> D-Arabinose 5-phosphate. D-Arabinose 5-phosphate <=> D-Ribulose 5-phosphate (R01530, EC 5.3.1.13). Catalysed by arabinose-5-phosphate isomerase: TQ33_1737.
2. D-Arabinose 5-phosphate <=> 3-Deoxy-D-manno-octulosonate 8-phosphate. 3-Deoxy-D-manno-octulosonate 8-phosphate + Orthophosphate <=> Phosphoenolpyruvate + D-Arabinose 5-phosphate + H2O (R03254, EC 2.5.1.55). Catalysed by 2-dehydro-3-deoxyphosphooctonate aldolase (KDO 8-P synthase): TQ33_1472.
3. 3-Deoxy-D-manno-octulosonate 8-phosphate <=> 3-Deoxy-D-manno-octulosonate. 3-Deoxy-D-manno-octulosonate 8-phosphate + H2O <=> 3-Deoxy-D-manno-octulosonate + Orthophosphate (R03350, EC 3.1.3.45). Catalysed by 3-deoxy-D-manno-octulosonate 8-phosphate phosphatase (KDO 8-P phosphatase): TQ33_1738.
4. 3-Deoxy-D-manno-octulosonate <=> CMP-3-deoxy-D-manno-octulosonate. CTP + 3-Deoxy-D-manno-octulosonate <=> Diphosphate + CMP-3-deoxy-D-manno-octulosonate (R03351, EC 2.7.7.38). Catalysed by 3-deoxy-manno-octulosonate cytidylyltransferase (CMP-KDO synthetase): TQ33_1102.

Assimilatory sulfate reduction, sulfate => H2S (module M00176, complete in this genome):
1. Sulfate <=> Adenylyl sulfate. ATP + Sulfate <=> Diphosphate + Adenylyl sulfate (R00529, EC 2.7.7.4). Catalysed by sulfate adenylyltransferase subunit 1: TQ33_1382; sulfate adenylyltransferase subunit 2: TQ33_1383.
2. Adenylyl sulfate <=> 3'-Phosphoadenylyl sulfate. ATP + Adenylyl sulfate <=> ADP + 3'-Phosphoadenylyl sulfate (R00509, EC 2.7.1.25). Catalysed by adenylylsulfate kinase: TQ33_1380.
3. 3'-Phosphoadenylyl sulfate <=> Sulfite. Thioredoxin + 3'-Phosphoadenylyl sulfate <=> Thioredoxin disulfide + Sulfite + Adenosine 3',5'-bisphosphate (R02021, EC 1.8.4.8). Catalysed by phosphoadenosine phosphosulfate reductase: TQ33_1289.
4. Sulfite <=> Hydrogen sulfide. Hydrogen sulfide + 3 NADP+ + 3 H2O <=> Sulfite + 3 NADPH + 3 H+ (R00858, EC 1.8.1.2). Catalysed by sulfite reductase (NADPH) flavoprotein alpha-component: TQ33_1291; sulfite reductase (NADPH) hemoprotein beta-component: TQ33_1290.

Glycine cleavage system (module M00621, complete in this genome):
1. Glycine + Lipoylprotein <=> [Protein]-S8-aminomethyldihydrolipoyllysine + CO2 (R03425, EC 1.4.4.2). Catalysed by glycine cleavage system P protein (glycine dehydrogenase): TQ33_0132.
2. [Protein]-S8-aminomethyldihydrolipoyllysine + Tetrahydrofolate <=> Dihydrolipoylprotein + 5,10-Methylenetetrahydrofolate + Ammonia (R04125, EC 2.1.2.10). Catalysed by glycine cleavage system T protein (aminomethyltransferase): TQ33_0130.
3. Dihydrolipoylprotein <=> Lipoylprotein. Dihydrolipoylprotein + NAD+ <=> Lipoylprotein + NADH + H+ (R03815, EC 1.8.1.4). Catalysed by dihydrolipoyl dehydrogenase: TQ33_1675.
4. From the substrate of step 2: Glycine + Tetrahydrofolate <=> Ammonia + 5,10-Methylenetetrahydrofolate. Glycine + Tetrahydrofolate + NAD+ <=> 5,10-Methylenetetrahydrofolate + Ammonia + CO2 + NADH + H+ (R01221, EC 1.4.1.27). Catalysed by glycine cleavage system P protein (glycine dehydrogenase): TQ33_0132; dihydrolipoyl dehydrogenase: TQ33_1675; glycine cleavage system T protein (aminomethyltransferase): TQ33_0130; glycine cleavage system H protein: TQ33_0131.

Leucine biosynthesis, 2-oxoisovalerate => 2-oxoisocaproate (module M00432, complete in this genome):
1. 3-Methyl-2-oxobutanoic acid + Acetyl-CoA <=> alpha-Isopropylmalate. alpha-Isopropylmalate + CoA <=> Acetyl-CoA + 3-Methyl-2-oxobutanoic acid + H2O (R01213, EC 2.3.3.13). Catalysed by 2-isopropylmalate synthase: TQ33_0232, TQ33_0649.
2. alpha-Isopropylmalate => (2R,3S)-3-Isopropylmalate. alpha-Isopropylmalate <=> 2-Isopropylmaleate + H2O (R03968, EC 4.2.1.33). Catalysed by 3-isopropylmalate/(R)-2-methylmalate dehydratase large subunit: TQ33_0798; 3-isopropylmalate/(R)-2-methylmalate dehydratase small subunit: TQ33_0799. Then: (2R,3S)-3-Isopropylmalate <=> 2-Isopropylmaleate + H2O (R04001, EC 4.2.1.33). Catalysed by 3-isopropylmalate/(R)-2-methylmalate dehydratase large subunit: TQ33_0798; 3-isopropylmalate/(R)-2-methylmalate dehydratase small subunit: TQ33_0799.
3. (2R,3S)-3-Isopropylmalate <=> 4-Methyl-2-oxopentanoate. (2R,3S)-3-Isopropylmalate + NAD+ <=> (2S)-2-Isopropyl-3-oxosuccinate + NADH + H+ (R04426, EC 1.1.1.85). Catalysed by 3-isopropylmalate dehydrogenase: TQ33_0801. Then: 4-Methyl-2-oxopentanoate + CO2 <=> (2S)-2-Isopropyl-3-oxosuccinate (R01652). Non-enzymatic.

Lipoic acid biosynthesis, plants and bacteria, octanoyl-ACP => dihydrolipoyl-E2/H (module M00881, complete in this genome):
1. Octanoyl-[acp] <=> [Lipoyl-carrier protein E2]-N6-octanoyl-L-lysine. Octanoyl-[acp] + Lipoyl-carrier protein E2 <=> [Lipoyl-carrier protein E2]-N6-octanoyl-L-lysine + Acyl-carrier protein (R12427, EC 2.3.1.181). Catalysed by lipoyl(octanoyl) transferase: TQ33_2023.
2. [Lipoyl-carrier protein E2]-N6-octanoyl-L-lysine <=> Enzyme N6-(dihydrolipoyl)lysine. [Lipoyl-carrier protein E2]-N6-octanoyl-L-lysine + [Fe-S] cluster scaffold protein carrying a [4Fe-4S]2+ cluster + 2 S-Adenosyl-L-methionine + 2 Reduced [2Fe-2S] ferredoxin + 8 H+ <=> Enzyme N6-(dihydrolipoyl)lysine + [Fe-S] cluster scaffold protein + 2 Hydrogen sulfide + 4 Fe2+ + 2 L-Methionine + 2 5'-Deoxyadenosine + 2 Oxidized [2Fe-2S] ferredoxin (R12423, EC 2.8.1.8). Catalysed by lipoyl synthase: TQ33_2022.
3. From the substrate of step 1: Octanoyl-[acp] <=> [Glycine cleavage system H]-N6-octanoyl-L-lysine. Octanoyl-[acp] + Glycine cleavage system H <=> [Glycine cleavage system H]-N6-octanoyl-L-lysine + Acyl-carrier protein (R12428, EC 2.3.1.181). Catalysed by lipoyl(octanoyl) transferase: TQ33_2023.
4. [Glycine cleavage system H]-N6-octanoyl-L-lysine <=> Dihydrolipoylprotein. [Glycine cleavage system H]-N6-octanoyl-L-lysine + [Fe-S] cluster scaffold protein carrying a [4Fe-4S]2+ cluster + 2 S-Adenosyl-L-methionine + 2 Reduced [2Fe-2S] ferredoxin + 8 H+ <=> Dihydrolipoylprotein + [Fe-S] cluster scaffold protein + 2 Hydrogen sulfide + 4 Fe2+ + 2 L-Methionine + 2 5'-Deoxyadenosine + 2 Oxidized [2Fe-2S] ferredoxin (R12424, EC 2.8.1.8). Catalysed by lipoyl synthase: TQ33_2022.

Aerobactin biosynthesis, lysine => aerobactin (module M00918, complete in this genome):
1. L-Lysine <=> N6-Hydroxy-L-lysine. L-Lysine + Oxygen + NADPH + H+ <=> N6-Hydroxy-L-lysine + NADP+ + H2O (R00448, EC 1.14.13.59). Catalysed by lysine N6-hydroxylase: TQ33_0707.
2. N6-Hydroxy-L-lysine <=> N6-Acetyl-N6-hydroxy-L-lysine. Acetyl-CoA + N6-Hydroxy-L-lysine <=> CoA + N6-Acetyl-N6-hydroxy-L-lysine (R03168, EC 2.3.1.102). Catalysed by acetyl CoA:N6-hydroxylysine acetyl transferase: TQ33_0709.
3. N6-Acetyl-N6-hydroxy-L-lysine + Citrate <=> N2-Citryl-N6-acetyl-N6-hydroxy-L-lysine. Citrate + N6-Acetyl-N6-hydroxy-L-lysine + ATP <=> N2-Citryl-N6-acetyl-N6-hydroxy-L-lysine + AMP + Diphosphate (R10090, EC 6.3.2.38). Catalysed by N2-citryl-N6-acetyl-N6-hydroxylysine synthase: TQ33_0710.
4. N2-Citryl-N6-acetyl-N6-hydroxy-L-lysine <=> Aerobactin. N2-Citryl-N6-acetyl-N6-hydroxy-L-lysine + N6-Acetyl-N6-hydroxy-L-lysine + ATP <=> Aerobactin + AMP + Diphosphate (R10091, EC 6.3.2.39). Catalysed by aerobactin synthase: TQ33_0708.

Serine biosynthesis, glycerate-3P => serine (module M00020, complete in this genome):
1. 3-Phospho-D-glycerate <=> 3-Phosphonooxypyruvate. 3-Phospho-D-glycerate + NAD+ <=> 3-Phosphonooxypyruvate + NADH + H+ (R01513, EC 1.1.1.95). Catalysed by D-3-phosphoglycerate dehydrogenase / 2-oxoglutarate reductase: TQ33_0114.
2. 3-Phosphonooxypyruvate <=> O-Phospho-L-serine. O-Phospho-L-serine + 2-Oxoglutarate <=> 3-Phosphonooxypyruvate + L-Glutamate (R04173, EC 2.6.1.52). Catalysed by phosphoserine aminotransferase: TQ33_1431.
3. O-Phospho-L-serine <=> L-Serine. O-Phospho-L-serine + H2O <=> L-Serine + Orthophosphate (R00582, EC 3.1.3.3). Catalysed by phosphoserine phosphatase: TQ33_0531.

Phosphatidylethanolamine (PE) biosynthesis, PA => PS => PE (module M00093, complete in this genome):
1. Phosphatidate <=> CDP-diacylglycerol. CTP + Phosphatidate <=> Diphosphate + CDP-diacylglycerol (R01799, EC 2.7.7.41). Catalysed by phosphatidate cytidylyltransferase: TQ33_0578, TQ33_1587.
2. CDP-diacylglycerol <=> Phosphatidylserine. CDP-diacylglycerol + L-Serine <=> CMP + Phosphatidylserine (R01800, EC 2.7.8.8). Catalysed by CDP-diacylglycerol---serine O-phosphatidyltransferase: TQ33_1220.
3. Phosphatidylserine <=> Phosphatidylethanolamine. Phosphatidylserine <=> Phosphatidylethanolamine + CO2 (R02055, EC 4.1.1.65). Catalysed by phosphatidylserine decarboxylase: TQ33_1859.

UDP-QuiNAc biosynthesis, UDP-GlcNAc => UDP-QuiNAc (module M01009, complete in this genome):
1. UDP-N-acetyl-alpha-D-glucosamine <=> UDP-2-acetamido-4-dehydro-2,6-dideoxyglucose. UDP-N-acetyl-alpha-D-glucosamine <=> UDP-2-acetamido-4-dehydro-2,6-dideoxyglucose + H2O (R10266, EC 4.2.1.135). Catalysed by UDP-N-acetylglucosamine 4,6-dehydratase: TQ33_1384.
2. UDP-2-acetamido-4-dehydro-2,6-dideoxyglucose <=> UDP-2-acetamido-2,6-dideoxy-alpha-D-glucose. UDP-2-acetamido-4-dehydro-2,6-dideoxyglucose + NADPH + H+ <=> UDP-2-acetamido-2,6-dideoxy-alpha-D-glucose + NADP+ (R12556, EC 1.1.1.426). Catalysed by UDP-N-acetyl-alpha-D-quinovosamine dehydrogenase: TQ33_1389. Alternatively: UDP-2-acetamido-4-dehydro-2,6-dideoxyglucose + NADH + H+ <=> UDP-2-acetamido-2,6-dideoxy-alpha-D-glucose + NAD+ (R12760, EC 1.1.1.426). Catalysed by UDP-N-acetyl-alpha-D-quinovosamine dehydrogenase: TQ33_1389.

Cysteine biosynthesis, serine => cysteine (module M00021, complete in this genome):
1. L-Serine <=> O-Acetyl-L-serine. L-Serine + Acetyl-CoA <=> O-Acetyl-L-serine + CoA (R00586, EC 2.3.1.30). Catalysed by serine O-acetyltransferase: TQ33_0939.
2. O-Acetyl-L-serine + Hydrogen sulfide <=> L-Cysteine. O-Acetyl-L-serine + Hydrogen sulfide <=> L-Cysteine + Acetate (R00897, EC 2.5.1.47). Catalysed by cysteine synthase: TQ33_1286.

Glutathione biosynthesis, glutamate => glutathione (module M00118, complete in this genome):
1. L-Glutamate <=> gamma-L-Glutamyl-L-cysteine. ATP + L-Glutamate + L-Cysteine <=> ADP + Orthophosphate + gamma-L-Glutamyl-L-cysteine (R00894, EC 6.3.2.2). Catalysed by glutamate---cysteine ligase: TQ33_0664.
2. gamma-L-Glutamyl-L-cysteine <=> Glutathione. ATP + gamma-L-Glutamyl-L-cysteine + Glycine <=> ADP + Orthophosphate + Glutathione (R00497, EC 6.3.2.3). Catalysed by glutathione synthase: TQ33_2129.

Proline degradation, proline => glutamate (module M00970, complete in this genome):
1. L-Proline <=> (S)-1-Pyrroline-5-carboxylate. L-Proline + Quinone <=> (S)-1-Pyrroline-5-carboxylate + Hydroquinone (R01253, EC 1.5.5.2). Catalysed by RHH-type transcriptional regulator, proline utilization regulon repressor / proline dehydrogenase / delta 1-pyrroline-5-carboxylate dehydrogenase: TQ33_0418.
2. (S)-1-Pyrroline-5-carboxylate <=> L-Glutamate 5-semialdehyde. L-Glutamate 5-semialdehyde <=> (S)-1-Pyrroline-5-carboxylate + H2O (R03314). Non-enzymatic.
3. L-Glutamate 5-semialdehyde <=> L-Glutamate. L-Glutamate 5-semialdehyde + NADP+ + H2O <=> L-Glutamate + NADPH + H+ (R13148, EC 1.2.1.88). Catalysed by RHH-type transcriptional regulator, proline utilization regulon repressor / proline dehydrogenase / delta 1-pyrroline-5-carboxylate dehydrogenase: TQ33_0418.

De novo purine biosynthesis, PRPP + glutamine => IMP (module M00048, partly present):
1. 5-Phospho-alpha-D-ribose 1-diphosphate + L-Glutamine <=> 5-Phosphoribosylamine. 5-Phosphoribosylamine + Diphosphate + L-Glutamate <=> L-Glutamine + 5-Phospho-alpha-D-ribose 1-diphosphate + H2O (R01072, EC 2.4.2.14). Catalysed by amidophosphoribosyltransferase: TQ33_0970.
